One subsystem of Mergem of draft translated to metanetx (mergem v1.1.0) (natJimenez/eukaryo_methods), a genome-scale metabolic model of an organism or community that the file does not name: 3 reactions and 10 genes.
The model file names no subsystems; reactions are grouped by the subsystem or pathway that their identifiers have in BiGG, VMH, KEGG or MetaCyc, so a group may be only a fragment of its pathway.

- (5Z,8Z,11Z,14Z,17Z)-3-oxodocosapentaenoyl-CoA + NAD(P)H + H+ -> NAD(P)+ + (3R,5Z,8Z,11Z,14Z,17Z)-3-hydroxydocosapentaenoyl-CoA in the cytosol. 3-oxodocosapentaenoyl-CoA reductase, encoded by gp_EGW__ONE____THREE____ONE____ONE____FOUR______FOUR____SIX______ONE__ or gp_EGV__NINE____FOUR____ONE____TWO____FIVE______FOUR____SIX______ONE__.
- (3R,5Z,8Z,11Z,14Z,17Z)-3-hydroxydocosapentaenoyl-CoA -> (2E,7Z,10Z,13Z,16Z,19Z)-docosahexaenoyl-CoA + H2O in the cytosol. RXN-13444, encoded by gp_EGW__ZERO____TWO____ZERO____FIVE____THREE______FOUR____SIX______ONE__ or gp_EGW__ONE____ZERO____NINE____SEVEN____FOUR______FOUR____SIX______ONE__ or gp_EGV__NINE____SIX____FOUR____ONE____ZERO______FOUR____SIX______ONE__ or gp_EGV__NINE____FIVE____EIGHT____EIGHT____SEVEN______FOUR____SIX______ONE__.
- (2E,7Z,10Z,13Z,16Z,19Z)-docosahexaenoyl-CoA + a reduced unknown electron carrier -> (7Z,10Z,13Z,16Z,19Z)-docosapentaenoyl-CoA + an oxidized unknown electron carrier in the cytosol. RXN-13445, encoded by gp_EGW__ZERO____THREE____TWO____NINE____SEVEN______FOUR____SIX______ONE__ or gp_EGW__ZERO____SIX____EIGHT____ONE____ZERO______FOUR____SIX______ONE__ or gp_EGV__NINE____FOUR____FOUR____ONE____TWO______FOUR____SIX______ONE__ or gp_EGW__ZERO____ZERO____SIX____FIVE____EIGHT______FOUR____SIX______ONE__.

Subsystem: docosahexaenoate biosynthesis IV (4-desaturase, mammals)